Pathway: Nitrogen cycle - Halomonas litopenaei
KEGG pathway hlb01310
Organism: Halomonas litopenaei (Prokaryotes > Bacteria > other Gammaproteobacteria > Halomonas)
Genes are placed on KEGG's reference pathway by orthology. The organism may not use every step.
Only part of this genome's gene assignments is listed here.
Class: Pathway map

## Dissimilatory nitrate reduction, nitrate => ammonia (module M00530, complete in this genome)
1. Nitrate => Nitrite. Nitrite + Acceptor + H2O <=> Nitrate + Reduced acceptor (R00798, EC 1.7.99.-). Catalysed by nitrate reductase gamma subunit: narI (ACS8MR_12115). Alternatively: Nitrate + Hydroquinone <=> Nitrite + Quinone + H2O (R09497, EC 1.7.5.1). Catalysed by nitrate reductase gamma subunit: narI.
2. Nitrite => Ammonia. Reaction R00787 or R05712.

## Modules complete in this genome
Dissimilatory nitrate reduction, nitrate => ammonia (M00530)
